EMBL GEMs Fusobacterium nucleatum subsp nucleatum ATCC 25586: Glutamate metabolism
Organism: Fusobacterium nucleatum subsp nucleatum ATCC 25586
3 reactions and 3 genes.
The model file names no subsystems; reactions are grouped by the subsystem or pathway that their identifiers have in BiGG, VMH, KEGG or MetaCyc, so a group may be only a fragment of its pathway.

reaction | equation | compartment | EC | gene rule | PMID
Glutaminase | L-Glutamine + H2O => L-Glutamate + Ammonium | cytosol | 6.3.5.5 | NP_604291.1 | -
Glutamate dehydrogenase  NAD | L-Glutamate + H2O + NAD+ => 2-Oxoglutarate + H+ + NADH + Ammonium | cytosol | 1.4.1.4 | NP_603385.1 | -
Glutaminase | L-Glutamine + H2O => L-Glutamate + Ammonium | periplasm | 6.3.5.5 | NP_603648.1 | -